# Nucleotide metabolism - Felis catus (domestic cat)
KEGG pathway fca01232
Organism: Felis catus (domestic cat) (Eukaryotes > Animals > Mammals > Carnivora)
Genes are placed on KEGG's reference pathway by orthology. The organism may not use every step.
Class: Pathway map

Deoxyribonucleotide biosynthesis, ADP/GDP/CDP/UDP => dATP/dGTP/dCTP/dUTP (module M00053, complete in this genome)
(1) ADP => dADP. dADP + Thioredoxin disulfide + H2O <=> Thioredoxin + ADP (R02017, EC 1.17.4.1). Catalysed by ribonucleoside-diphosphate reductase subunit M1: RRM1 (101097343); ribonucleoside-diphosphate reductase subunit M2: RRM2 (101087987), RRM2B (101099777).
(2) dADP <=> dATP. ATP + dADP <=> ADP + dATP (R01137, EC 2.7.4.6). Catalysed by nucleoside-diphosphate kinase: NME7 (101082117), NME6 (101086883), NME1 (101088196), NME4 (101095541), NME2 (105261186), NME3 (111558223); adenylate/nucleoside-diphosphate kinase: AK9 (101082824).
(3) New starting compound: GDP => dGDP. dGDP + Thioredoxin disulfide + H2O <=> GDP + Thioredoxin (R02019, EC 1.17.4.1). Catalysed by ribonucleoside-diphosphate reductase subunit M1: RRM1; ribonucleoside-diphosphate reductase subunit M2: RRM2, RRM2B.
(4) dGDP <=> dGTP. ATP + dGDP <=> ADP + dGTP (R01857, EC 2.7.4.6). Catalysed by nucleoside-diphosphate kinase: NME7, NME6, NME1, NME4, NME2, NME3; adenylate/nucleoside-diphosphate kinase: AK9.
(5) New starting compound: CDP => dCDP. dCDP + Thioredoxin disulfide + H2O <=> Thioredoxin + CDP (R02024, EC 1.17.4.1). Catalysed by ribonucleoside-diphosphate reductase subunit M1: RRM1; ribonucleoside-diphosphate reductase subunit M2: RRM2, RRM2B.
(6) dCDP <=> dCTP. ATP + dCDP <=> ADP + dCTP (R02326, EC 2.7.4.6). Catalysed by nucleoside-diphosphate kinase: NME7, NME6, NME1, NME4, NME2, NME3; adenylate/nucleoside-diphosphate kinase: AK9.
(7) New starting compound: UDP <=> dUDP. dUDP + Thioredoxin disulfide + H2O <=> Thioredoxin + UDP (R02018, EC 1.17.4.1). Catalysed by ribonucleoside-diphosphate reductase subunit M1: RRM1; ribonucleoside-diphosphate reductase subunit M2: RRM2, RRM2B.
(8) dUDP <=> dUTP. ATP + dUDP <=> ADP + dUTP (R02331, EC 2.7.4.6). Catalysed by nucleoside-diphosphate kinase: NME7, NME6, NME1, NME4, NME2, NME3; adenylate/nucleoside-diphosphate kinase: AK9.

Adenine ribonucleotide degradation, AMP => Urate (module M00958, complete in this genome)
(1) AMP => IMP. AMP + H2O <=> IMP + Ammonia (R00181, EC 3.5.4.6). Catalysed by AMP deaminase: AMPD3 (101087346), AMPD2 (101090958), AMPD1 (101096963).
(2) IMP => Inosine. IMP + H2O <=> Inosine + Orthophosphate (R01126, EC 3.1.3.5). Catalysed by 5'-nucleotidase: NT5C1B (101081288), NT5DC4 (101081886), NT5C2 (101083622), NT5M (101088281), 101093014, NT5C (101093975), NT5C1A (101095997); 5'-nucleotidase: NT5E (101087744).
(3) From the substrate of step 1: AMP => Adenosine. AMP + H2O <=> Adenosine + Orthophosphate (R00183, EC 3.1.3.5). Catalysed by 5'-nucleotidase: NT5C1B, NT5DC4, NT5C2, NT5M, 101093014, NT5C, NT5C1A; 5'-nucleotidase: NT5E.
(4) Adenosine => Inosine. Adenosine + H2O <=> Inosine + Ammonia (R01560, EC 3.5.4.4). Catalysed by adenosine deaminase: ADA (101090683); purine-nucleoside/S-methyl-5'-thioadenosine phosphorylase / adenosine deaminase: LACC1 (101086030); adenosine deaminase CECR1: ADA2 (101094858).
(5) Inosine <=> Hypoxanthine. Inosine + Orthophosphate <=> Hypoxanthine + alpha-D-Ribose 1-phosphate (R01863, EC 2.4.2.1). Catalysed by purine-nucleoside phosphorylase: PNP (101081226); purine-nucleoside/S-methyl-5'-thioadenosine phosphorylase / adenosine deaminase: LACC1.
(6) Hypoxanthine => Xanthine. Hypoxanthine + NAD+ + H2O <=> Xanthine + NADH + H+ (R01768, EC 1.17.1.4). Catalysed by xanthine dehydrogenase/oxidase: 105259797, 109496736, XDH (493692). Alternatively: Hypoxanthine + Oxygen + H2O <=> Xanthine + Hydrogen peroxide (R01769, EC 1.17.3.2). Catalysed by xanthine dehydrogenase/oxidase: 105259797, 109496736, XDH.
(7) Xanthine => Urate. Xanthine + NAD+ + H2O <=> Urate + NADH + H+ (R02103, EC 1.17.1.4). Catalysed by xanthine dehydrogenase/oxidase: 105259797, 109496736, XDH. Alternatively: Xanthine + H2O + Oxygen <=> Urate + Hydrogen peroxide (R02107, EC 1.17.3.2). Catalysed by xanthine dehydrogenase/oxidase: 105259797, 109496736, XDH.

Pyrimidine deoxyribonucleotide biosynthesis, UDP => dTTP (module M00938, complete in this genome)
(1) UDP <=> dUDP. Reaction R02018 (RRM1, RRM2, RRM2B), as in step 7 of module M00053.
(2) dUDP <=> dUTP. Reaction R02331 (NME7, NME6, NME1, NME4, NME2, NME3, AK9), as in step 8 of module M00053.
(3) dUTP => dUMP. dUTP + H2O <=> dUMP + Diphosphate (R02100, EC 3.6.1.23). Catalysed by dUTP diphosphatase: DUT (101099971).
(4) dUMP => dTMP. dUMP + 5,10-Methylenetetrahydrofolate <=> Dihydrofolate + dTMP (R02101, EC 2.1.1.45). Catalysed by thymidylate synthase: TYMS (101091231).
(5) dTMP => dTDP. ATP + dTMP <=> ADP + dTDP (R02094, EC 2.7.4.9). Catalysed by dTMP kinase: DTYMK (101097578).
(6) dTDP <=> dTTP. ATP + dTDP <=> ADP + dTTP (R02093, EC 2.7.4.6). Catalysed by nucleoside-diphosphate kinase: NME7, NME6, NME1, NME4, NME2, NME3; adenylate/nucleoside-diphosphate kinase: AK9.

Adenine ribonucleotide biosynthesis, IMP => ADP,ATP (module M00049, complete in this genome)
(1) IMP => N6-(1,2-Dicarboxyethyl)-AMP. GTP + IMP + L-Aspartate <=> GDP + Orthophosphate + N6-(1,2-Dicarboxyethyl)-AMP (R01135, EC 6.3.4.4). Catalysed by adenylosuccinate synthase: ADSS1 (101087673), ADSS2 (101092076).
(2) N6-(1,2-Dicarboxyethyl)-AMP => AMP. N6-(1,2-Dicarboxyethyl)-AMP <=> Fumarate + AMP (R01083, EC 4.3.2.2). Catalysed by adenylosuccinate lyase: ADSL (101085644).
(3) AMP <=> ADP. ATP + AMP <=> 2 ADP (R00127, EC 2.7.4.3). Catalysed by adenylate kinase: AK2 (101081398), AK4 (101084638), AK7 (101091207), AK5 (101092038), AK1 (101093653), AK8 (101101262), 102900269; adenylate kinase: AK6 (109491348); adenylate/nucleoside-diphosphate kinase: AK9. Alternatively: Nucleoside triphosphate + AMP <=> NDP + ADP (R00333, EC 2.7.4.10). Catalysed by nucleoside-triphosphate--adenylate kinase: AK3 (101099336).
(4) ADP <=> ATP. ATP + NDP <=> ADP + Nucleoside triphosphate (R00331, EC 2.7.4.6). Catalysed by nucleoside-diphosphate kinase: NME7, NME6, NME1, NME4, NME2, NME3; adenylate/nucleoside-diphosphate kinase: AK9.

Guanine ribonucleotide biosynthesis, IMP => GDP,GTP (module M00050, complete in this genome)
(1) IMP => Xanthosine 5'-phosphate. IMP + NAD+ + H2O <=> Xanthosine 5'-phosphate + NADH + H+ (R01130, EC 1.1.1.205). Catalysed by IMP dehydrogenase: IMPDH2 (101080693), IMPDH1 (101084274).
(2) Xanthosine 5'-phosphate => GMP. ATP + Xanthosine 5'-phosphate + Ammonia <=> AMP + Diphosphate + GMP (R01230, EC 6.3.5.2). Catalysed by GMP synthase (glutamine-hydrolysing): GMPS (101088776). Alternatively: ATP + Xanthosine 5'-phosphate + L-Glutamine + H2O <=> AMP + Diphosphate + GMP + L-Glutamate (R01231, EC 6.3.5.2). Catalysed by GMP synthase (glutamine-hydrolysing): GMPS.
(3) GMP <=> GDP. ATP + GMP <=> ADP + GDP (R00332, EC 2.7.4.8). Catalysed by guanylate kinase: GUK1 (101099523).
(4) GDP <=> GTP. ATP + GDP <=> ADP + GTP (R00330, EC 2.7.4.6). Catalysed by nucleoside-diphosphate kinase: NME7, NME6, NME1, NME4, NME2, NME3; adenylate/nucleoside-diphosphate kinase: AK9.

Pyrimidine ribonucleotide biosynthesis, UMP => UDP/UTP,CDP/CTP (module M00052, complete in this genome)
(1) UMP <=> UDP. ATP + UMP <=> ADP + UDP (R00158, EC 2.7.4.14). Catalysed by UMP-CMP kinase: CMPK1 (105260825); UMP-CMP kinase 2, mitochondrial: CMPK2 (101096470).
(2) UDP <=> UTP. ATP + UDP <=> ADP + UTP (R00156, EC 2.7.4.6). Catalysed by nucleoside-diphosphate kinase: NME7, NME6, NME1, NME4, NME2, NME3; adenylate/nucleoside-diphosphate kinase: AK9.
(3) UTP => CTP. ATP + UTP + Ammonia <=> ADP + Orthophosphate + CTP (R00571, EC 6.3.4.2). Catalysed by CTP synthase: CTPS2 (101097209), CTPS1 (101100066). Alternatively: ATP + UTP + L-Glutamine + H2O <=> ADP + Orthophosphate + CTP + L-Glutamate (R00573, EC 6.3.4.2). Catalysed by CTP synthase: CTPS2, CTPS1.
(4) CTP <=> CDP. ATP + CDP <=> ADP + CTP (R00570, EC 2.7.4.6). Catalysed by nucleoside-diphosphate kinase: NME7, NME6, NME1, NME4, NME2, NME3; adenylate/nucleoside-diphosphate kinase: AK9.

Guanine ribonucleotide degradation, GMP => Urate (module M00959, complete in this genome)
(1) GMP => Guanosine. GMP + H2O <=> Guanosine + Orthophosphate (R01227, EC 3.1.3.5). Catalysed by 5'-nucleotidase: NT5C1B, NT5DC4, NT5C2, NT5M, 101093014, NT5C, NT5C1A; 5'-nucleotidase: NT5E.
(2) Guanosine <=> Guanine. Guanosine + Orthophosphate <=> Guanine + alpha-D-Ribose 1-phosphate (R02147, EC 2.4.2.1). Catalysed by purine-nucleoside phosphorylase: PNP; purine-nucleoside/S-methyl-5'-thioadenosine phosphorylase / adenosine deaminase: LACC1.
(3) Guanine => Xanthine. Guanine + H2O <=> Xanthine + Ammonia (R01676, EC 3.5.4.3). Catalysed by guanine deaminase: GDA (101089902).
(4) Xanthine => Urate. Reaction R02103 (105259797, 109496736, XDH), as in step 7 of module M00958. Alternatively: Reaction R02107 (105259797, 109496736, XDH), as in step 7 of module M00958.

Further reactions
ADP => AMP. ADP + H2O <=> AMP + Orthophosphate (R00122, EC 3.6.1.5). Catalysed by apyrase: ENTPD8 (101085582), ENTPD1 (101096356), ENTPD3 (101098083).
Adenine <=> AMP. AMP + Diphosphate <=> Adenine + 5-Phospho-alpha-D-ribose 1-diphosphate (R00190, EC 2.4.2.7). Catalysed by adenine phosphoribosyltransferase: APRT (101098913).
Hypoxanthine => IMP. IMP + Diphosphate <=> Hypoxanthine + 5-Phospho-alpha-D-ribose 1-diphosphate (R01132, EC 2.4.2.8). Catalysed by hypoxanthine phosphoribosyltransferase: HPRT1 (101095235), HPRT1 (768284).
GDP => GMP. GDP + H2O <=> GMP + Orthophosphate (R00328, EC 3.6.1.5, 3.6.1.6). Catalysed by apyrase: ENTPD8, ENTPD1, ENTPD3; ectonucleoside triphosphate diphosphohydrolase 5/6: ENTPD5 (101090270), ENTPD6 (101090852); ectonucleoside triphosphate diphosphohydrolase 4: ENTPD4 (101085117).
GMP => IMP. IMP + Ammonia + NADP+ <=> GMP + NADPH + H+ (R01134, EC 1.7.1.7). Catalysed by GMP reductase: GMPR2 (101081554), GMPR (101092763).
Deoxyguanosine => dGMP. ATP + Deoxyguanosine <=> ADP + dGMP (R01967, EC 2.7.1.113). Catalysed by deoxycitidine/deoxyadenosine/deoxyguanosine kinase: DCK (101083845); deoxyguanosine kinase: DGUOK (101083164).
dGMP => Deoxyguanosine. dGMP + H2O <=> Deoxyguanosine + Orthophosphate (R01968, EC 3.1.3.5, 3.1.3.89). Catalysed by 5'-nucleotidase: NT5C1B, NT5DC4, NT5C2, NT5M, 101093014, NT5C, NT5C1A; 5'-deoxynucleotidase: HDDC2 (101090360); 5'-nucleotidase: NT5E.
Deoxyguanosine <=> Guanine. Deoxyguanosine + Orthophosphate <=> Guanine + 2-Deoxy-D-ribose 1-phosphate (R01969, EC 2.4.2.1). Catalysed by purine-nucleoside phosphorylase: PNP.
Guanine => GMP. GMP + Diphosphate <=> Guanine + 5-Phospho-alpha-D-ribose 1-diphosphate (R01229, EC 2.4.2.8). Catalysed by hypoxanthine phosphoribosyltransferase: HPRT1.
dGMP <=> dGDP. ATP + dGMP <=> ADP + dGDP (R02090, EC 2.7.4.8). Catalysed by guanylate kinase: GUK1.
CDP => CMP. CDP + H2O <=> CMP + Orthophosphate (R00514, EC 3.6.1.5). Catalysed by apyrase: ENTPD8, ENTPD1, ENTPD3.
UMP => Uridine. UMP + H2O <=> Uridine + Orthophosphate (R00963, EC 3.1.3.5). Catalysed by 5'-nucleotidase: NT5C1B, NT5DC4, NT5C2, NT5M, 101093014, NT5C, NT5C1A; 5'-nucleotidase: NT5E.
Uridine => UMP. ATP + Uridine <=> ADP + UMP (R00964, EC 2.7.1.48). Catalysed by uridine kinase: UCKL1 (101095000), UCK2 (101098514), UCK1 (101099253).
Uridine => UMP. GTP + Uridine <=> GDP + UMP (R00968, EC 2.7.1.48). Catalysed by uridine kinase: UCKL1, UCK2, UCK1.
Uridine <=> Uracil. Uridine + Orthophosphate <=> Uracil + alpha-D-Ribose 1-phosphate (R01876, EC 2.4.2.3). Catalysed by uridine phosphorylase: UPP1 (101082223).
CMP => Cytidine. CMP + H2O <=> Cytidine + Orthophosphate (R00511, EC 3.1.3.5, 3.1.3.91). Catalysed by 5'-nucleotidase: NT5C1B, NT5DC4, NT5C2, NT5M, 101093014, NT5C, NT5C1A; 5'-nucleotidase: NT5E; 7-methylguanosine nucleotidase: NT5C3B (101089409), NT5C3A (101091271).
Cytidine => CMP. ATP + Cytidine <=> ADP + CMP (R00513, EC 2.7.1.48). Catalysed by uridine kinase: UCKL1, UCK2, UCK1.
CMP <=> CDP. ATP + CMP <=> ADP + CDP (R00512, EC 2.7.4.14). Catalysed by UMP-CMP kinase: CMPK1; UMP-CMP kinase 2, mitochondrial: CMPK2.
Cytidine => CMP. GTP + Cytidine <=> GDP + CMP (R00517, EC 2.7.1.48). Catalysed by uridine kinase: UCKL1, UCK2, UCK1.
Cytidine => Uridine. Cytidine + H2O <=> Uridine + Ammonia (R01878, EC 3.5.4.5). Catalysed by cytidine deaminase: CDA (101092777).
dCTP => dCMP. dCTP + H2O <=> dCMP + Diphosphate (R01668, EC 3.6.1.12). Catalysed by dCTP diphosphatase: DCTPP1 (101094313).
dCMP => dUMP. dCMP + H2O <=> dUMP + Ammonia (R01663, EC 3.5.4.12). Catalysed by dCMP deaminase: DCTD (101087658).
dUMP => dUDP. ATP + dUMP <=> ADP + dUDP (R02098, EC 2.7.4.9). Catalysed by dTMP kinase: DTYMK.
dUMP => Deoxyuridine. dUMP + H2O <=> Deoxyuridine + Orthophosphate (R02102, EC 3.1.3.5, 3.1.3.89). Catalysed by 5'-nucleotidase: NT5C1B, NT5DC4, NT5C2, NT5M, 101093014, NT5C, NT5C1A; 5'-deoxynucleotidase: HDDC2; 5'-nucleotidase: NT5E.
Deoxyuridine => dUMP. ATP + Deoxyuridine <=> ADP + dUMP (R02099, EC 2.7.1.21). Catalysed by thymidine kinase: TK2 (101085008), TK1 (101101270).
dCMP => Deoxycytidine. dCMP + H2O <=> Deoxycytidine + Orthophosphate (R01664, EC 3.1.3.5, 3.1.3.89). Catalysed by 5'-nucleotidase: NT5C1B, NT5DC4, NT5C2, NT5M, 101093014, NT5C, NT5C1A; 5'-deoxynucleotidase: HDDC2; 5'-nucleotidase: NT5E.
Deoxycytidine => dCMP. ATP + Deoxycytidine <=> ADP + dCMP (R01666, EC 2.7.1.74). Catalysed by deoxycitidine/deoxyadenosine/deoxyguanosine kinase: DCK.
dCMP <=> dCDP. ATP + dCMP <=> ADP + dCDP (R01665, EC 2.7.4.14). Catalysed by UMP-CMP kinase: CMPK1; UMP-CMP kinase 2, mitochondrial: CMPK2.
Deoxycytidine => Deoxyuridine. Deoxycytidine + H2O <=> Deoxyuridine + Ammonia (R02485, EC 3.5.4.5). Catalysed by cytidine deaminase: CDA.
dTMP => Thymidine. dTMP + H2O <=> Thymidine + Orthophosphate (R01569, EC 3.1.3.5, 3.1.3.89). Catalysed by 5'-nucleotidase: NT5C1B, NT5DC4, NT5C2, NT5M, 101093014, NT5C, NT5C1A; 5'-deoxynucleotidase: HDDC2; 5'-nucleotidase: NT5E.
Thymidine => dTMP. ATP + Thymidine <=> ADP + dTMP (R01567, EC 2.7.1.21). Catalysed by thymidine kinase: TK2, TK1.
dTDP => dTMP. dTDP + H2O <=> dTMP + Orthophosphate (R02092, EC 3.6.1.5). Catalysed by apyrase: ENTPD8, ENTPD1, ENTPD3.
dTTP => dTDP. dTTP + H2O <=> dTDP + Orthophosphate (R02095, EC 3.6.1.5). Catalysed by apyrase: ENTPD8, ENTPD1, ENTPD3.
dTTP => dTMP. dTTP + H2O <=> dTMP + Diphosphate (R11323, EC 3.6.1.9, 3.6.1.-). Catalysed by ectonucleotide pyrophosphatase/phosphodiesterase family member 1/3: ENPP3 (101094103), ENPP1 (101094350); putative bifunctional nucleoside triphosphate pyrophosphatase / methyltransferase: ASMTL (101101111).
Adenosine <=> AMP. ATP + Adenosine <=> ADP + AMP (R00185, EC 2.7.1.20). Catalysed by adenosine kinase: ADK (101089896).
Adenosine <=> Adenine. Adenosine + Orthophosphate <=> Adenine + alpha-D-Ribose 1-phosphate (R01561, EC 2.4.2.1). Catalysed by purine-nucleoside phosphorylase: PNP; purine-nucleoside/S-methyl-5'-thioadenosine phosphorylase / adenosine deaminase: LACC1.
Xanthine => Xanthosine 5'-phosphate. Xanthosine 5'-phosphate + Diphosphate <=> Xanthine + 5-Phospho-alpha-D-ribose 1-diphosphate (R02142, EC 2.4.2.8). Catalysed by hypoxanthine phosphoribosyltransferase: HPRT1.
Xanthosine 5'-phosphate => Xanthosine. Xanthosine 5'-phosphate + H2O <=> Xanthosine + Orthophosphate (R02719, EC 3.1.3.5). Catalysed by 5'-nucleotidase: NT5C1B, NT5DC4, NT5C2, NT5M, 101093014, NT5C, NT5C1A; 5'-nucleotidase: NT5E.
Xanthosine <=> Xanthine. Xanthosine + Orthophosphate <=> Xanthine + alpha-D-Ribose 1-phosphate (R02297, EC 2.4.2.1). Catalysed by purine-nucleoside phosphorylase: PNP.
ATP => ADP. ATP + H2O <=> ADP + Orthophosphate (R00086, EC 3.6.1.15, 3.6.1.5, 3.6.1.-). Catalysed by adenosinetriphosphatase: ENTPD2 (101100604); apyrase: ENTPD8, ENTPD1, ENTPD3; nucleoside-triphosphatase: NTPCR (101088956).
ATP => AMP. ATP + H2O <=> AMP + Diphosphate (R00087, EC 3.6.1.9). Catalysed by ectonucleotide pyrophosphatase/phosphodiesterase family member 1/3: ENPP3, ENPP1.
GTP => GDP. GTP + H2O <=> GDP + Orthophosphate (R00335, EC 3.6.1.5). Catalysed by apyrase: ENTPD8, ENTPD1, ENTPD3.
GTP => GMP. GTP + H2O <=> GMP + Diphosphate (R00426, EC 3.6.1.9). Catalysed by ectonucleotide pyrophosphatase/phosphodiesterase family member 1/3: ENPP3, ENPP1.
UTP => UDP. UTP + H2O <=> UDP + Orthophosphate (R00159, EC 3.6.1.5). Catalysed by apyrase: ENTPD8, ENTPD1, ENTPD3.
UTP => UMP. UTP + H2O <=> UMP + Diphosphate (R00662, EC 3.6.1.9, 3.6.1.-). Catalysed by ectonucleotide pyrophosphatase/phosphodiesterase family member 1/3: ENPP3, ENPP1; putative bifunctional nucleoside triphosphate pyrophosphatase / methyltransferase: ASMTL.
CTP => CMP. CTP + H2O <=> CMP + Diphosphate (R00515, EC 3.6.1.9, 3.6.1.-). Catalysed by ectonucleotide pyrophosphatase/phosphodiesterase family member 1/3: ENPP3, ENPP1; putative bifunctional nucleoside triphosphate pyrophosphatase / methyltransferase: ASMTL.
CTP => CDP. CTP + H2O <=> CDP + Orthophosphate (R00569, EC 3.6.1.5). Catalysed by apyrase: ENTPD8, ENTPD1, ENTPD3.
XTP => Xanthosine 5'-phosphate. XTP + H2O <=> Xanthosine 5'-phosphate + Diphosphate (R02720, EC 3.6.1.66). Catalysed by XTP/dITP diphosphohydrolase: ITPA (101094498).
dIDP <=> dITP. ATP + dIDP <=> ADP + dITP (R03530, EC 2.7.4.6). Catalysed by nucleoside-diphosphate kinase: NME7, NME6, NME1, NME4, NME2, NME3; adenylate/nucleoside-diphosphate kinase: AK9.
dITP => 2'-Deoxyinosine 5'-phosphate. dITP + H2O <=> 2'-Deoxyinosine 5'-phosphate + Diphosphate (R03531, EC 3.6.1.66). Catalysed by XTP/dITP diphosphohydrolase: ITPA.
2'-Deoxyinosine 5'-phosphate => Deoxyinosine. 2'-Deoxyinosine 5'-phosphate + H2O <=> Deoxyinosine + Orthophosphate (R12958, EC 3.1.3.5, 3.1.3.89). Catalysed by 5'-nucleotidase: NT5C1B, NT5DC4, NT5C2, NT5M, 101093014, NT5C, NT5C1A; 5'-deoxynucleotidase: HDDC2; 5'-nucleotidase: NT5E.
Deoxyinosine <=> Hypoxanthine. Deoxyinosine + Orthophosphate <=> Hypoxanthine + 2-Deoxy-D-ribose 1-phosphate (R02748, EC 2.4.2.1). Catalysed by purine-nucleoside phosphorylase: PNP.
dIDP => 2'-Deoxyinosine 5'-phosphate. dIDP + H2O <=> 2'-Deoxyinosine 5'-phosphate + Orthophosphate (R10235, EC 3.6.1.64). Catalysed by U8 snoRNA-decapping enzyme: NUDT16 (101094947).
ITP => IDP. ITP + H2O <=> IDP + Orthophosphate (R00719, EC 3.6.1.5). Catalysed by apyrase: ENTPD8, ENTPD1, ENTPD3.
IDP <=> ITP. ATP + IDP <=> ADP + ITP (R00722, EC 2.7.4.6). Catalysed by nucleoside-diphosphate kinase: NME7, NME6, NME1, NME4, NME2, NME3; adenylate/nucleoside-diphosphate kinase: AK9.
IDP => IMP. IDP + H2O <=> IMP + Orthophosphate (R00961, EC 3.6.1.5, 3.6.1.6, 3.6.1.64). Catalysed by apyrase: ENTPD8, ENTPD1, ENTPD3; ectonucleoside triphosphate diphosphohydrolase 5/6: ENTPD5, ENTPD6; ectonucleoside triphosphate diphosphohydrolase 4: ENTPD4; U8 snoRNA-decapping enzyme: NUDT16.
dAMP <=> dADP. ATP + dAMP <=> ADP + dADP (R01547, EC 2.7.4.3). Catalysed by adenylate kinase: AK2, AK4, AK7, AK5, AK1, AK8, 102900269; adenylate kinase: AK6; adenylate/nucleoside-diphosphate kinase: AK9.
dAMP => Deoxyadenosine. dAMP + H2O <=> Deoxyadenosine + Orthophosphate (R02088, EC 3.1.3.5, 3.1.3.89). Catalysed by 5'-nucleotidase: NT5C1B, NT5DC4, NT5C2, NT5M, 101093014, NT5C, NT5C1A; 5'-deoxynucleotidase: HDDC2; 5'-nucleotidase: NT5E.
Deoxyadenosine => dAMP. ATP + Deoxyadenosine <=> ADP + dAMP (R02089, EC 2.7.1.76). Catalysed by deoxycitidine/deoxyadenosine/deoxyguanosine kinase: DCK.
Deoxyadenosine => Deoxyinosine. Deoxyadenosine + H2O <=> Deoxyinosine + Ammonia (R02556, EC 3.5.4.4). Catalysed by adenosine deaminase: ADA; adenosine deaminase CECR1: ADA2.
Deoxyadenosine <=> Adenine. Deoxyadenosine + Orthophosphate <=> Adenine + 2-Deoxy-D-ribose 1-phosphate (R02557, EC 2.4.2.1). Catalysed by purine-nucleoside phosphorylase: PNP.

Modules complete in this genome
Adenine ribonucleotide biosynthesis, IMP => ADP,ATP (M00049)
Guanine ribonucleotide biosynthesis, IMP => GDP,GTP (M00050)
Pyrimidine ribonucleotide biosynthesis, UMP => UDP/UTP,CDP/CTP (M00052)
Deoxyribonucleotide biosynthesis, ADP/GDP/CDP/UDP => dATP/dGTP/dCTP/dUTP (M00053)
Pyrimidine deoxyribonucleotide biosynthesis, UDP => dTTP (M00938)
Guanine ribonucleotide degradation, GMP => Urate (M00959)
Adenine ribonucleotide degradation, AMP => Urate (M00958)
